Path2Models BMID000000141371: Polyketide sugar unit biosynthesis
Organism: Nitrosococcus watsoni (strain C-113)
4 reactions and 8 genes.
The model assigns no subsystems; reactions are grouped by the KEGG pathway of their KEGG reaction, so a group may be only a fragment of its pathway. Arrows are two-way because the pipeline did not curate directions.

1. dTDP-6-deoxy-L-talose:NADP+ 4-oxidoreductase (MNXR19172_i), EC 1.1.1.133, 1.1.1.134
   H(+) + dTDP-4-dehydro-6-deoxy-L-mannose(2-) + NADPH <-> NADP(+) + dTDP-6-deoxy-beta-L-mannose  (intracellular)
   Genes: Nwat_2333 or MetaCyc_GHXU_2380_MONOMER

2. dTDP-4-dehydro-6-deoxy-D-glucose 3,5-epimerase (MNXR20325_i), EC 5.1.3.13
   dTDP-4-dehydro-6-deoxy-L-mannose(2-) <-> dTDP-4-dehydro-6-deoxy-alpha-D-glucose  (intracellular)
   Genes: Nwat_2334 or MetaCyc_GHXU_2381_MONOMER

3. dTDPglucose 4,6-hydro-lyase (MNXR5009_i), EC 4.2.1.46
   H2O + dTDP-4-dehydro-6-deoxy-alpha-D-glucose <-> dTDP-alpha-D-glucose  (intracellular)
   Genes: Nwat_2336 or MetaCyc_GHXU_2383_MONOMER

4. dTTP:alpha-D-glucose-1-phosphate thymidylyltransferase (MNXR31449_i), EC 2.7.7.24, 2.7.7.33
   H(+) + diphosphate(3-) + dTDP-alpha-D-glucose <-> H(+) + dTTP(3-) + alpha-D-glucose 1-phosphate(2-)  (intracellular)
   Genes: Nwat_2335 or MetaCyc_GHXU_2382_MONOMER